One subsystem of model_project_jg_please_work (BioSystemsUM/biomeneco), a genome-scale metabolic model of an organism or community that the file does not name: 641 reactions and 421 genes (part 3 of 4).

295. D-Glyceraldehyde 3-phosphate <=> Glycerone phosphate, EC 5.3.1.1
   D-Glyceraldehyde 3-phosphate <=> Glycerone phosphate  (inlasmic)
   Genes: WP_010873374.1

296. Glycerone phosphate => Methylglyoxal + Orthophosphate, EC 4.2.3.3
   Glycerone phosphate => Methylglyoxal + Orthophosphate  (inlasmic)
   Genes: WP_010874019.1

297. D-Fructose 1,6-bisphosphate <=> Glycerone phosphate + D-Glyceraldehyde 3-phosphate, EC 4.1.2.13
   D-Fructose 1,6-bisphosphate <=> D-Glyceraldehyde 3-phosphate + Glycerone phosphate + H+  (inlasmic)
   Genes: WP_010873412.1 or WP_010873024.1

298. beta-D-Fructose 1,6-bisphosphate <=> Glycerone phosphate + D-Glyceraldehyde 3-phosphate, EC 4.1.2.13
   beta-D-Fructose 1,6-bisphosphate <=> D-Glyceraldehyde 3-phosphate + Glycerone phosphate  (inlasmic)
   Genes: WP_010873024.1 or WP_010873412.1

299. Indoleglycerol phosphate <=> Indole + D-Glyceraldehyde 3-phosphate, EC 4.1.2.8, 4.2.1.20
   Indoleglycerol phosphate <=> D-Glyceraldehyde 3-phosphate + Indole  (inlasmic)
   Genes: WP_010871502.1 or WP_010874061.1

300. 2-Deoxy-D-ribose 5-phosphate <=> D-Glyceraldehyde 3-phosphate + Acetaldehyde, EC 4.1.2.4
   2-Deoxy-D-ribose 5-phosphate <=> D-Glyceraldehyde 3-phosphate + Acetaldehyde  (inlasmic)
   Genes: WP_010872293.1

301. Ethanol + NADP+ <=> Acetaldehyde + NADPH + H+, EC 1.1.1.2, 1.1.1.71
   NADP+ + Ethanol <=> NADPH + Acetaldehyde + H+  (inlasmic)
   Genes: WP_020862295.1 or WP_010874320.1

302. Ethanol + NAD+ <=> Acetaldehyde + NADH + H+, EC 1.1.1.1, 1.1.1.71
   Ethanol + NAD+ <=> NADH + Acetaldehyde + H+  (inlasmic)
   Genes: WP_010871793.1

303. beta-D-Glucose 6-phosphate <=> beta-D-Fructose 6-phosphate, EC 5.3.1.9
   beta-D-Glucose 6-phosphate <=> beta-D-Fructose 6-phosphate  (inlasmic)
   Genes: WP_010872791.1

304. ATP + D-Fructose <=> ADP + beta-D-Fructose 6-phosphate, EC 2.7.1.1, 2.7.1.4
   D-Fructose + ATP <=> ADP + H+ + beta-D-Fructose 6-phosphate  (inlasmic)
   Genes: WP_010872191.1

305. alpha-D-Glucose 6-phosphate <=> beta-D-Fructose 6-phosphate, EC 5.3.1.9
   alpha-D-Glucose 6-phosphate <=> beta-D-Fructose 6-phosphate  (inlasmic)
   Genes: WP_010872791.1

306. ATP + beta-D-Fructose 6-phosphate <=> ADP + beta-D-Fructose 2,6-bisphosphate, EC 2.4.2.28
   ATP + beta-D-Fructose 6-phosphate <=> beta-D-Fructose 2,6-bisphosphate + ADP + H+  (inlasmic)
   Genes: WP_010873193.1

307. ATP + beta-D-Fructose 6-phosphate <=> ADP + beta-D-Fructose 1,6-bisphosphate, EC 2.7.1.11
   ATP + beta-D-Fructose 6-phosphate <=> ADP + H+ + beta-D-Fructose 1,6-bisphosphate  (inlasmic)
   Genes: WP_010873994.1 or WP_010871475.1

308. NADP+ + 6-Phospho-D-gluconate <=> NADPH + CO2 + D-Ribulose 5-phosphate, EC 1.1.1.44
   NADP+ + 6-Phospho-D-gluconate <=> D-Ribulose 5-phosphate + NADPH + CO2  (inlasmic)
   Genes: WP_014407132.1

309. alpha-D-Ribose 1-phosphate <=> D-Ribose 5-phosphate, EC 5.4.2.7, 5.4.2.2
   alpha-D-Ribose 1-phosphate <=> D-Ribose 5-phosphate  (inlasmic)
   Genes: WP_010874179.1 or WP_041426079.1

310. Chorismate => Prephenate, EC 5.4.99.5
   Chorismate => Prephenate  (inlasmic)
   Genes: WP_010873856.1

311. Chorismate <=> Isochorismate, EC 5.4.4.2
   Chorismate <=> Isochorismate  (inlasmic)
   Genes: WP_010872754.1

312. dADP + Thioredoxin disulfide + H2O => Thioredoxin + ADP, EC 1.17.4.1
   dADP + Thioredoxin disulfide + H2O => ADP + Thioredoxin  (inlasmic)
   Genes: WP_010874332.1 or WP_010872954.1

313. Thioredoxin + 3'-Phosphoadenylyl sulfate => Thioredoxin disulfide + Sulfite + Adenosine 3',5'-bisphosphate, EC 1.8.4.8
   Thioredoxin + 3'-Phosphoadenylyl sulfate => Thioredoxin disulfide + Sulfite + Adenosine 3',5'-bisphosphate + H+  (inlasmic)
   Genes: WP_010871439.1

314. dGDP + Thioredoxin disulfide + H2O => GDP + Thioredoxin, EC 1.17.4.1
   dGDP + Thioredoxin disulfide + H2O => GDP + Thioredoxin  (inlasmic)
   Genes: WP_010874332.1 or WP_010872954.1

315. dUDP + Thioredoxin disulfide + H2O => Thioredoxin + UDP, EC 1.17.4.1
   dUDP + Thioredoxin disulfide + H2O => UDP + Thioredoxin  (inlasmic)
   Genes: WP_010874332.1 or WP_010872954.1

316. dCDP + Thioredoxin disulfide + H2O => Thioredoxin + CDP, EC 1.17.4.1
   Thioredoxin disulfide + H2O + dCDP => Thioredoxin + CDP  (inlasmic)
   Genes: WP_010872954.1 or WP_010874332.1

317. ATP + dADP <=> ADP + dATP, EC 2.7.4.6
   dADP + ATP <=> ADP + dATP  (inlasmic)
   Genes: WP_010873220.1

318. ATP + dGMP <=> ADP + dGDP, EC 2.7.4.12, 2.7.4.8
   dGMP + ATP <=> ADP + dGDP  (inlasmic)
   Genes: WP_010871278.1

319. ATP + dGDP <=> ADP + dGTP, EC 2.7.4.6
   dGDP + ATP <=> dGTP + ADP  (inlasmic)
   Genes: WP_010873220.1

320. dUMP + H2O => Deoxyuridine + Orthophosphate, EC 3.1.3.89, 3.1.3.5
   dUMP + H2O => Deoxyuridine + Orthophosphate  (inlasmic)
   Genes: WP_010872110.1 or WP_010874308.1

321. Deoxycytidine + H2O <=> Deoxyuridine + Ammonia, EC 3.5.4.5
   H2O + Deoxycytidine + H+ <=> Deoxyuridine + Ammonia  (inlasmic)
   Genes: WP_011153644.1 or WP_011153853.1

322. Starch + n H2O <=> (n+1) Maltodoutin, EC 3.2.1.68
   H2O + Starch <=> Maltodoutin  (inlasmic)
   Genes: WP_010871328.1 or WP_010872282.1

323. Butyryl-[acp] + Malonyl-[acyl-carrier protein] => 3-Oxohexanoyl-[acp] + CO2 + Acyl-carrier protein, EC 2.3.1.86, 2.3.1.85, 2.3.1.41, 2.3.1.179
   Malonyl-[acyl-carrier protein] + Butyryl-[acp] + H+ => CO2 + 3-Oxohexanoyl-[acp] + Acyl-carrier protein  (inlasmic)
   Genes: WP_010872715.1 or WP_010871941.1

324. L-Metanephrine + H2O + Oxygen => 3-Methoxy-4-hydroxyphenylglycolaldehyde + Hydrogen peroxide + Methylamine, EC 1.4.3.4
   Oxygen + L-Metanephrine + H2O + H+ => Methylamine + 3-Methoxy-4-hydroxyphenylglycolaldehyde + Hydrogen peroxide  (inlasmic)
   Genes: WP_010873371.1

325. Coniferyl alcohol => Guaiacyl lignin, EC 1.11.1.21, 1.11.1.7
   Coniferyl alcohol => Guaiacyl lignin + H+  (inlasmic)
   Genes: WP_020861737.1

326. Tryptamine + H2O + Oxygen => Indole-3-acetaldehyde + Ammonia + Hydrogen peroxide, EC 1.4.3.22, 1.4.3.4
   Oxygen + H2O + Tryptamine + H+ => Indole-3-acetaldehyde + Ammonia + Hydrogen peroxide  (inlasmic)
   Genes: WP_010873371.1

327. Indole-3-acetaldehyde + NAD+ + H2O <=> Indole-3-acetate + NADH + H+, EC 1.2.1.3
   Indole-3-acetaldehyde + NAD+ + H2O <=> Indole-3-acetate + NADH + H+  (inlasmic)
   Genes: WP_010873792.1

328. (3R)-3-Hydroxyoctanoyl-[acyl-carrier protein] => trans-Oct-2-enoyl-[acp] + H2O, EC 4.2.1.59, 2.3.1.86, 2.3.1.85
   (3R)-3-Hydroxyoctanoyl-[acyl-carrier protein] => trans-Oct-2-enoyl-[acp] + H2O  (inlasmic)
   Genes: WP_010872534.1

329. H2O + UDP-glucose => 2 H+ + UMP + D-Glucose 1-phosphate, EC 3.6.1.9
   H2O + UDP-glucose => D-Glucose 1-phosphate + UMP + 2 H+  (inlasmic)
   Genes: WP_010873046.1

330. D-Glucose 1-phosphate <=> D-Glucose 6-phosphate, EC 5.4.2.2, 5.4.2.5
   D-Glucose 1-phosphate <=> D-Glucose 6-phosphate  (inlasmic)
   Genes: WP_010874179.1 or WP_041426079.1

331. ATP + D-Glucose <=> ADP + D-Glucose 6-phosphate, EC 2.7.1.1, 2.7.1.2
   D-Glucose + ATP <=> ADP + D-Glucose 6-phosphate + H+  (inlasmic)
   Genes: WP_010873839.1 or WP_010873261.1

332. ATP + D-Glucose 1-phosphate => Diphosphate + ADP-glucose, EC 2.7.7.27
   D-Glucose 1-phosphate + ATP + H+ => Diphosphate + ADP-glucose  (inlasmic)
   Genes: WP_020861884.1

333. D-Glucose 1-phosphate <=> alpha-D-Glucose 6-phosphate, EC 5.4.2.2, 5.4.2.5
   D-Glucose 1-phosphate <=> alpha-D-Glucose 6-phosphate  (inlasmic)
   Genes: WP_041426079.1 or WP_010874179.1

334. alpha-D-Glucose 6-phosphate <=> beta-D-Glucose 6-phosphate, EC 5.3.1.9, 5.1.3.15
   alpha-D-Glucose 6-phosphate <=> beta-D-Glucose 6-phosphate  (inlasmic)
   Genes: WP_010872791.1

335. ATP + beta-D-Glucose <=> ADP + beta-D-Glucose 6-phosphate, EC 2.7.1.1, 2.7.1.2
   beta-D-Glucose + ATP <=> ADP + beta-D-Glucose 6-phosphate + H+  (inlasmic)
   Genes: WP_010873261.1 or WP_010873839.1

336. beta-D-Glucose 6-phosphate + NADP+ <=> D-Glucono-1,5-lactone 6-phosphate + NADPH + H+, EC 1.1.1.49, 1.1.1.363
   NADP+ + beta-D-Glucose 6-phosphate <=> D-Glucono-1,5-lactone 6-phosphate + NADPH + H+  (inlasmic)
   Genes: WP_010872081.1

337. D-Glucono-1,5-lactone 6-phosphate + H2O <=> 6-Phospho-D-gluconate, EC 3.1.1.31
   D-Glucono-1,5-lactone 6-phosphate + H2O <=> 6-Phospho-D-gluconate + H+  (inlasmic)
   Genes: WP_010874208.1

338. ATP + alpha-D-Glucose <=> ADP + alpha-D-Glucose 6-phosphate, EC 2.7.1.1, 2.7.1.2
   alpha-D-Glucose + ATP <=> ADP + alpha-D-Glucose 6-phosphate + H+  (inlasmic)
   Genes: WP_010873261.1 or WP_010873839.1

339. Trypanothione + Tryparedoxin disulfide => Trypanothione disulfide + Tryparedoxin
   Trypanothione + Tryparedoxin disulfide => Trypanothione disulfide + Tryparedoxin  (inlasmic)

340. Trypanothione + Dehydroascorbate <=> Trypanothione disulfide + Ascorbate
   Trypanothione + Dehydroascorbate <=> Trypanothione disulfide + Ascorbate  (inlasmic)

341. Ascorbate <=> L-xylo-Hexulonolactone, EC 1.1.3.8
   Ascorbate + H+ <=> L-xylo-Hexulonolactone  (inlasmic)

342. L-Cysteate => Taurine + CO2, EC 4.1.1.15, 4.1.1.29
   L-Cysteate + H+ => Taurine + CO2  (inlasmic)
   Genes: WP_010871692.1

343. Pyridoxamine + H2O + Oxygen => Pyridoxal + Ammonia + Hydrogen peroxide, EC 1.4.3.5
   Oxygen + Pyridoxamine + H2O => Ammonia + Pyridoxal + Hydrogen peroxide + H+  (inlasmic)
   Genes: WP_014407112.1

344. Cobalt-precorrin 8 => Cobyrinate, EC 5.4.99.60
   Cobalt-precorrin 8 => Cobyrinate  (inlasmic)
   Genes: WP_010873019.1 or WP_010873930.1

345. Chloroacetaldehyde + NAD+ + H2O <=> Chloroacetic acid + NADH + H+, EC 1.2.1.3
   Chloroacetaldehyde + NAD+ + H2O <=> Chloroacetic acid + NADH + H+  (inlasmic)
   Genes: WP_010873792.1

346. L-1-Pyrroline-3-hydroxy-5-carboxylate + NADPH + 2 H+ => NADP+ + Hydroxyproline, EC 1.5.1.2
   NADPH + L-1-Pyrroline-3-hydroxy-5-carboxylate + 2 H+ => Hydroxyproline + NADP+  (inlasmic)
   Genes: WP_010874161.1

347. Strictosidine aglycone <=> Dialdehyde
   Strictosidine aglycone <=> Dialdehyde  (inlasmic)

348. Dialdehyde + H+ => 4,21-Dehydrocorynantheine aldehyde + H2O
   Dialdehyde + H+ => 4,21-Dehydrocorynantheine aldehyde + H2O  (inlasmic)

349. 4,21-Dehydrocorynantheine aldehyde => 4,21-Dehydrogeissoschizine
   4,21-Dehydrocorynantheine aldehyde => 4,21-Dehydrogeissoschizine  (inlasmic)

350. 4,21-Dehydrogeissoschizine => Cathenamine
   4,21-Dehydrogeissoschizine => Cathenamine + H+  (inlasmic)

351. NADPH + (S)-1-Pyrroline-5-carboxylate + 2 H+ => NADP+ + L-Proline, EC 1.5.1.2
   NADPH + (S)-1-Pyrroline-5-carboxylate + 2 H+ => NADP+ + L-Proline  (inlasmic)
   Genes: WP_010874161.1

352. NADH + (S)-1-Pyrroline-5-carboxylate + 2 H+ => NAD+ + L-Proline, EC 1.5.1.2
   (S)-1-Pyrroline-5-carboxylate + NADH + 2 H+ => NAD+ + L-Proline  (inlasmic)
   Genes: WP_010874161.1

353. ATP + D-Fructose <=> ADP + D-Fructose 6-phosphate, EC 2.7.1.1, 2.7.1.4
   D-Fructose + ATP + H+ <=> ADP + D-Fructose 6-phosphate  (inlasmic)
   Genes: WP_010872191.1

354. ATP + D-Fructose 6-phosphate <=> ADP + D-Fructose 1,6-bisphosphate, EC 2.7.1.11
   ATP + H+ + D-Fructose 6-phosphate <=> ADP + D-Fructose 1,6-bisphosphate  (inlasmic)
   Genes: WP_010871475.1 or WP_010873994.1

355. D-Fructose 1,6-bisphosphate + H2O <=> D-Fructose 6-phosphate + Orthophosphate, EC 3.1.3.11
   D-Fructose 1,6-bisphosphate + H2O <=> Orthophosphate + H+ + D-Fructose 6-phosphate  (inlasmic)
   Genes: WP_010872613.1 or WP_010873039.1

356. Glutaryl-[acp] methyl ester + Malonyl-[acyl-carrier protein] => 3-Ketopimeloyl-[acp] methyl ester + CO2 + Acyl-carrier protein, EC 2.3.1.41, 2.3.1.179
   Malonyl-[acyl-carrier protein] + Glutaryl-[acp] methyl ester + H+ => 3-Ketopimeloyl-[acp] methyl ester + CO2 + Acyl-carrier protein  (inlasmic)
   Genes: WP_010871941.1 or WP_010872715.1

357. 3-Ketopimeloyl-[acp] methyl ester + NADPH + H+ => 3-Hydroxypimeloyl-[acp] methyl ester + NADP+, EC 1.1.1.100
   NADPH + 3-Ketopimeloyl-[acp] methyl ester + H+ => 3-Hydroxypimeloyl-[acp] methyl ester + NADP+  (inlasmic)
   Genes: WP_011153625.1 or WP_010872244.1 or WP_173327395.1 or WP_010873330.1 or WP_010872512.1

358. 3-Hydroxypimeloyl-[acp] methyl ester => Enoylpimeloyl-[acp] methyl ester + H2O, EC 4.2.1.59
   3-Hydroxypimeloyl-[acp] methyl ester => Enoylpimeloyl-[acp] methyl ester + H2O  (inlasmic)
   Genes: WP_010872534.1

359. (3R)-3-Hydroxytetradecanoyl-[acyl-carrier protein] + UDP-N-acetyl-alpha-D-glucosamine => Acyl-carrier protein + UDP-3-O-(3-hydroxytetradecanoyl)-N-acetylglucosamine, EC 2.3.1.129
   (3R)-3-Hydroxytetradecanoyl-[acyl-carrier protein] + UDP-N-acetyl-alpha-D-glucosamine => UDP-3-O-(3-hydroxytetradecanoyl)-N-acetylglucosamine + Acyl-carrier protein  (inlasmic)
   Genes: WP_010873618.1

360. 2-Succinylbenzoyl-CoA <=> 1,4-Dihydroxy-2-naphthoyl-CoA + H2O, EC 4.1.3.36
   2-Succinylbenzoyl-CoA + H+ <=> 1,4-Dihydroxy-2-naphthoyl-CoA + H2O  (inlasmic)
   Genes: WP_010872165.1

361. XTP + H2O => Xanthosine 5'-phosphate + Diphosphate, EC 3.6.1.66
   H2O + XTP => Diphosphate + Xanthosine 5'-phosphate + H+  (inlasmic)
   Genes: WP_010873155.1

362. Xanthosine 5'-phosphate + H2O => Xanthosine + Orthophosphate, EC 3.1.3.5
   H2O + Xanthosine 5'-phosphate => Xanthosine + Orthophosphate  (inlasmic)
   Genes: WP_010872110.1 or WP_010874308.1

363. Xanthosine 5'-phosphate + ATP + Ammonia => Diphosphate + AMP + 2 H+ + GMP, EC 6.3.5.2
   Ammonia + ATP + Xanthosine 5'-phosphate => Diphosphate + AMP + GMP + 2 H+  (inlasmic)
   Genes: WP_010873437.1

364. Linoleate + Oxygen => (9Z,11E)-(13S)-13-Hydroperoxyoctadeca-9,11-dienoic acid, EC 1.3.1.9
   Oxygen + Linoleate + H+ => (9Z,11E)-(13S)-13-Hydroperoxyoctadeca-9,11-dienoic acid  (inlasmic)
   Genes: WP_014407072.1

365. ATP + Itaconate + CoA <=> ADP + Orthophosphate + Itaconyl-CoA, EC 6.2.1.5
   Itaconate + CoA + ATP <=> ADP + Orthophosphate + Itaconyl-CoA  (inlasmic)
   Genes: WP_010871573.1 or WP_010873000.1

366. cis-3-Chloro-2-propene-1-ol + NAD+ <=> cis-3-Chloroallyl aldehyde + NADH + H+, EC 1.1.1.1
   cis-3-Chloro-2-propene-1-ol + NAD+ <=> cis-3-Chloroallyl aldehyde + NADH + H+  (inlasmic)
   Genes: WP_010871793.1

367. cis-3-Chloroallyl aldehyde + H2O => cis-3-Chloroacrylic acid + 2 H+, EC 1.2.1.3
   cis-3-Chloroallyl aldehyde + H2O => cis-3-Chloroacrylic acid + 2 H+  (inlasmic)
   Genes: WP_010873792.1

368. 3alpha-Hydroxy-3,5-dihydromonacolin L acid <=> Monacolin L acid + H2O, EC 1.14.14.124
   3alpha-Hydroxy-3,5-dihydromonacolin L acid <=> Monacolin L acid + H2O  (inlasmic)

369. UDP-N-acetyl-alpha-D-glucosamine + H2O <=> N-Acetyl-D-mannosamine + UDP, EC 3.2.1.183, 5.1.3.14
   UDP-N-acetyl-alpha-D-glucosamine + H2O <=> UDP + N-Acetyl-D-mannosamine + H+  (inlasmic)
   Genes: WP_010873854.1

370. N-Acetyl-D-glucosamine <=> N-Acetyl-D-mannosamine, EC 5.1.3.8
   N-Acetyl-D-glucosamine <=> N-Acetyl-D-mannosamine  (inlasmic)
   Genes: WP_010872833.1

371. 2-Carboxy-2,5-dihydro-5-oxofuran-2-acetate => 3-Carboxy-cis,cis-muconate, EC 3.5.4.16
   2-Carboxy-2,5-dihydro-5-oxofuran-2-acetate => 3-Carboxy-cis,cis-muconate  (inlasmic)
   Genes: WP_010873633.1

372. (Z)-3-Ureidoacrylate peracid + NADH + H+ => Ureidoacrylate + NAD+ + H2O
   (Z)-3-Ureidoacrylate peracid + NADH + H+ => NAD+ + H2O + Ureidoacrylate  (inlasmic)

373. Retinol + NAD+ <=> Retinal + NADH + H+, EC 1.1.1.1, 1.1.1.105
   Retinol + NAD+ <=> Retinal + NADH + H+  (inlasmic)
   Genes: WP_010871793.1

374. 4-Guanidinobutanoate + H2O => 4-Aminobutanoate + Urea, EC 3.5.3.7
   4-Guanidinobutanoate + H2O => 4-Aminobutanoate + Urea  (inlasmic)
   Genes: WP_010871927.1

375. 4-Coumaryl alcohol => p-Hydroxyphenyl lignin, EC 1.11.1.21, 1.11.1.7
   4-Coumaryl alcohol => p-Hydroxyphenyl lignin + H+  (inlasmic)
   Genes: WP_020861737.1

376. Citrate <=> cis-Aconitate + H2O, EC 4.2.1.3
   Citrate <=> cis-Aconitate + H2O  (inlasmic)
   Genes: WP_010874171.1

377. Isocitrate <=> cis-Aconitate + H2O, EC 4.2.1.3
   Isocitrate <=> cis-Aconitate + H2O  (inlasmic)
   Genes: WP_010874171.1

378. (E)-2-Methylpropanal oxime <=> (Z)-2-Methylpropanal oxime, EC 1.14.14.41
   (E)-2-Methylpropanal oxime <=> (Z)-2-Methylpropanal oxime  (inlasmic)

379. (R)-2,3-Dihydroxy-3-methylbutanoate => 3-Methyl-2-oxobutanoic acid + H2O, EC 4.2.1.9
   (R)-2,3-Dihydroxy-3-methylbutanoate => H2O + 3-Methyl-2-oxobutanoic acid  (inlasmic)
   Genes: WP_010874288.1

380. Dodecanoyl-[acyl-carrier protein] + NAD+ => trans-Dodec-2-enoyl-[acp] + NADH + H+, EC 1.3.1.9
   Dodecanoyl-[acyl-carrier protein] + NAD+ => trans-Dodec-2-enoyl-[acp] + NADH + H+  (inlasmic)
   Genes: WP_014407072.1

381. dGMP + H2O => Deoxyguanosine + Orthophosphate, EC 3.1.3.89, 3.1.3.5
   dGMP + H2O => Orthophosphate + Deoxyguanosine  (inlasmic)
   Genes: WP_010872110.1 or WP_010874308.1

382. 9alpha-Hydroxyandrosta-1,4-diene-3,17-dione <=> 3-Hydroxy-9,10-secoandrosta-1,3,5(10)-triene-9,17-dione
   9alpha-Hydroxyandrosta-1,4-diene-3,17-dione <=> 3-Hydroxy-9,10-secoandrosta-1,3,5(10)-triene-9,17-dione  (inlasmic)

383. Hexanoyl-[acp] + Malonyl-[acyl-carrier protein] => 3-Oxooctanoyl-[acp] + CO2 + Acyl-carrier protein, EC 2.3.1.86, 2.3.1.85, 2.3.1.41, 2.3.1.179
   Hexanoyl-[acp] + Malonyl-[acyl-carrier protein] + H+ => 3-Oxooctanoyl-[acp] + CO2 + Acyl-carrier protein  (inlasmic)
   Genes: WP_010872715.1 or WP_010871941.1

384. N-Methylhistamine + H2O + Oxygen => Methylimidazole acetaldehyde + Ammonia + Hydrogen peroxide, EC 1.4.3.22, 1.4.3.4
   Oxygen + N-Methylhistamine + H2O + H+ => Ammonia + Hydrogen peroxide + Methylimidazole acetaldehyde  (inlasmic)
   Genes: WP_010873371.1

385. Dimethylallyl phosphate + Reduced FMN <=> Prenylated FMNH2 + Orthophosphate, EC 2.5.1.129
   Reduced FMN + Dimethylallyl phosphate <=> Orthophosphate + Prenylated FMNH2 + H+  (inlasmic)
   Genes: WP_010871388.1

386. AMP + H2O => Adenosine + Orthophosphate, EC 3.1.3.5
   AMP + H2O => Adenosine + Orthophosphate  (inlasmic)
   Genes: WP_010872110.1 or WP_010874308.1

387. Adenosyl cobinamide + ATP => Adenosyl cobinamide phosphate + ADP, EC 2.7.1.156
   ATP + Adenosyl cobinamide + H+ => Adenosyl cobinamide phosphate + ADP  (inlasmic)
   Genes: WP_010873440.1

388. Adenosyl cobinamide phosphate + GTP => Adenosine-GDP-cobinamide + Diphosphate, EC 2.7.7.62
   Adenosyl cobinamide phosphate + GTP => Adenosine-GDP-cobinamide + Diphosphate + H+  (inlasmic)
   Genes: WP_010873440.1

389. L-1-Pyrroline-3-hydroxy-5-carboxylate + NAD+ + 2 H2O <=> L-erythro-4-Hydroxyglutamate + NADH + H+, EC 1.2.1.88
   L-1-Pyrroline-3-hydroxy-5-carboxylate + NAD+ + 2 H2O <=> L-erythro-4-Hydroxyglutamate + NADH + H+  (inlasmic)
   Genes: WP_010872989.1

390. L-1-Pyrroline-3-hydroxy-5-carboxylate + NADP+ + 2 H2O <=> L-erythro-4-Hydroxyglutamate + NADPH + H+, EC 1.2.1.88
   NADP+ + L-1-Pyrroline-3-hydroxy-5-carboxylate + 2 H2O <=> L-erythro-4-Hydroxyglutamate + NADPH + H+  (inlasmic)
   Genes: WP_010872989.1

391. L-Histidinol phosphate + H2O => L-Histidinol + Orthophosphate, EC 3.1.3.15
   L-Histidinol phosphate + H2O => L-Histidinol + Orthophosphate  (inlasmic)
   Genes: WP_010872489.1

392. L-Histidinol + NAD+ <=> L-Histidinal + NADH + H+, EC 1.1.1.23
   L-Histidinol + NAD+ <=> NADH + L-Histidinal + H+  (inlasmic)
   Genes: WP_010871592.1

393. H2O + NAD+ + L-Histidinal => NADH + 2 H+ + L-Histidine, EC 1.1.1.23
   NAD+ + H2O + L-Histidinal => L-Histidine + NADH + 2 H+  (inlasmic)
   Genes: WP_010871592.1

394. ATP + Shikimate <=> ADP + Shikimate 3-phosphate, EC 2.7.1.71
   Shikimate + ATP <=> ADP + Shikimate 3-phosphate + H+  (inlasmic)
   Genes: WP_010871441.1

395. 5-(N-Methyl-4,5-dihydro-1H-pyrrol-2-yl)pyridin-2-ol + H2O <=> 6-Hydroxypseudooxynicotine, EC 1.5.3.5, 1.5.3.6
   H2O + 5-(N-Methyl-4,5-dihydro-1H-pyrrol-2-yl)pyridin-2-ol <=> 6-Hydroxypseudooxynicotine  (inlasmic)

396. 1D-myo-Inositol 3-phosphate + H2O => myo-Inositol + Orthophosphate, EC 3.1.3.25
   1D-myo-Inositol 3-phosphate + H2O => myo-Inositol + Orthophosphate  (inlasmic)
   Genes: WP_010872869.1

397. N-Methylmyosmine + H2O <=> Pseudooxynicotine
   N-Methylmyosmine + H2O <=> Pseudooxynicotine  (inlasmic)

398. 7,8-Diaminononanoate + CO2 <=> 8-Amino-7-(carboxyamino)nonanoate, EC 6.3.3.3
   7,8-Diaminononanoate + CO2 <=> 8-Amino-7-(carboxyamino)nonanoate + H+  (inlasmic)
   Genes: WP_010873833.1

399. 8-Amino-7-(carboxyamino)nonanoate + ATP <=> Dethiobiotin + ADP + Orthophosphate, EC 6.3.3.3
   ATP + 8-Amino-7-(carboxyamino)nonanoate <=> ADP + Dethiobiotin + Orthophosphate + H+  (inlasmic)
   Genes: WP_010873833.1

400. Phytyl diphosphate + 3 NADP+ => Geranylgeranyl diphosphate + 3 H+ + 3 NADPH, EC 1.3.1.83
   3 NADP+ + Phytyl diphosphate => 3 NADPH + Geranylgeranyl diphosphate + 3 H+  (inlasmic)
   Genes: WP_010872959.1

401. 2 Geranylgeranyl diphosphate => Diphosphate + Prephytoene diphosphate, EC 2.5.1.148, 2.5.1.32
   2 Geranylgeranyl diphosphate => Diphosphate + Prephytoene diphosphate  (inlasmic)
   Genes: WP_010872477.1

402. Prephytoene diphosphate <=> Diphosphate + 15-cis-Phytoene, EC 2.5.1.32
   Prephytoene diphosphate <=> Diphosphate + 15-cis-Phytoene  (inlasmic)
   Genes: WP_010872477.1

403. ATP => 3',5'-Cyclic AMP + Diphosphate, EC 4.6.1.1
   ATP => Diphosphate + 3',5'-Cyclic AMP  (inlasmic)
   Genes: WP_010871597.1

404. 2-Polyprenylphenol + CO2 => 4-Hydroxy-3-polyprenylbenzoate, EC 4.1.1.98
   CO2 + 2-Polyprenylphenol => 4-Hydroxy-3-polyprenylbenzoate  (inlasmic)
   Genes: WP_010871507.1

405. Tetradecanoyl-[acp] + Malonyl-[acyl-carrier protein] => 3-Oxohexadecanoyl-[acp] + CO2 + Acyl-carrier protein, EC 2.3.1.86, 2.3.1.85, 2.3.1.41, 2.3.1.179
   Malonyl-[acyl-carrier protein] + Tetradecanoyl-[acp] + H+ => CO2 + 3-Oxohexadecanoyl-[acp] + Acyl-carrier protein  (inlasmic)
   Genes: WP_010872715.1 or WP_010871941.1

406. Decanoyl-[acp] + Malonyl-[acyl-carrier protein] => 3-Oxododecanoyl-[acp] + CO2 + Acyl-carrier protein, EC 2.3.1.86, 2.3.1.85, 2.3.1.41, 2.3.1.179
   Malonyl-[acyl-carrier protein] + Decanoyl-[acp] + H+ => 3-Oxododecanoyl-[acp] + CO2 + Acyl-carrier protein  (inlasmic)
   Genes: WP_010871941.1 or WP_010872715.1

407. (2R)-O-Phospho-3-sulfolactate + H2O => (2R)-3-Sulfolactate + Orthophosphate, EC 3.1.3.71
   (2R)-O-Phospho-3-sulfolactate + H2O => (2R)-3-Sulfolactate + Orthophosphate + H+  (inlasmic)
   Genes: WP_010872535.1

408. (3R)-3-Hydroxypalmitoyl-[acyl-carrier protein] + NADP+ => 3-Oxohexadecanoyl-[acp] + NADPH + H+, EC 1.1.1.100, 2.3.1.86, 2.3.1.85
   (3R)-3-Hydroxypalmitoyl-[acyl-carrier protein] + NADP+ => NADPH + 3-Oxohexadecanoyl-[acp] + H+  (inlasmic)
   Genes: WP_010873330.1 or WP_173327395.1 or WP_010872244.1 or WP_011153625.1 or WP_010872512.1

409. ATP + Glycerol <=> ADP + sn-Glycerol 3-phosphate, EC 2.7.1.30
   ATP + Glycerol <=> ADP + sn-Glycerol 3-phosphate + H+  (inlasmic)
   Genes: WP_010872974.1

410. (R)-3-Hydroxyhexanoyl-[acp] => trans-Hex-2-enoyl-[acp] + H2O, EC 4.2.1.59, 2.3.1.86, 2.3.1.85
   (R)-3-Hydroxyhexanoyl-[acp] => H2O + trans-Hex-2-enoyl-[acp]  (inlasmic)
   Genes: WP_010872534.1

411. H2O + Succinate semialdehyde + NADP+ <=> NADPH + Succinate + 2 H+, EC 1.2.1.79, 1.2.1.16
   NADP+ + Succinate semialdehyde + H2O <=> NADPH + Succinate + 2 H+  (inlasmic)
   Genes: WP_010873318.1

412. ATP + Succinate + CoA <=> ADP + Orthophosphate + Succinyl-CoA, EC 6.2.1.5
   Succinate + CoA + ATP <=> Succinyl-CoA + ADP + Orthophosphate  (inlasmic)
   Genes: WP_010871573.1 or WP_010873000.1

413. (2R,3S)-3-Isopropylmalate <=> 2-Isopropylmaleate + H2O, EC 4.2.1.33
   (2R,3S)-3-Isopropylmalate <=> H2O + 2-Isopropylmaleate  (inlasmic)
   Genes: WP_010874219.1 or WP_010872920.1

414. alpha-Isopropylmalate <=> 2-Isopropylmaleate + H2O, EC 4.2.1.33
   alpha-Isopropylmalate <=> H2O + 2-Isopropylmaleate  (inlasmic)
   Genes: WP_010874219.1 or WP_010872920.1

415. GTP + H2O => Formamidopyrimidine nucleoside triphosphate, EC 3.5.4.16
   GTP + H2O => Formamidopyrimidine nucleoside triphosphate  (inlasmic)
   Genes: WP_010873633.1

416. D-Arginine + H2O => D-Ornithine + Urea, EC 3.5.3.10
   H2O + D-Arginine => D-Ornithine + Urea  (inlasmic)
   Genes: WP_010871927.1

417. ATP + UDP <=> ADP + UTP, EC 2.7.4.6
   UDP + ATP <=> ADP + UTP  (inlasmic)
   Genes: WP_010873220.1

418. UTP + H2O => UMP + Diphosphate, EC 3.6.1.9
   UTP + H2O => Diphosphate + UMP + H+  (inlasmic)
   Genes: WP_010873046.1

419. ATP + Ammonia + UTP => Orthophosphate + ADP + CTP + 2 H+, EC 6.3.4.2
   UTP + Ammonia + ATP => CTP + ADP + Orthophosphate + 2 H+  (inlasmic)
   Genes: WP_010872921.1

420. (R)-3-Hydroxydodecanoyl-[acp] => trans-Dodec-2-enoyl-[acp] + H2O, EC 4.2.1.59, 2.3.1.86, 2.3.1.85
   (R)-3-Hydroxydodecanoyl-[acp] => trans-Dodec-2-enoyl-[acp] + H2O  (inlasmic)
   Genes: WP_010872534.1

421. ATP + H2O => AMP + Diphosphate, EC 3.6.1.9, 3.6.1.8
   ATP + H2O => Diphosphate + AMP + H+  (inlasmic)
   Genes: WP_010873046.1 or WP_010871671.1

422. 4-(2-Aminophenyl)-2,4-dioxobutanoate => 4-Hydroxy-2-quinolinecarboxylic acid + H2O, EC 2.6.1.63, 2.6.1.7
   4-(2-Aminophenyl)-2,4-dioxobutanoate => 4-Hydroxy-2-quinolinecarboxylic acid + H2O  (inlasmic)

423. L-Gulonate + NADP+ <=> D-Glucuronate + NADPH + H+, EC 1.1.1.2, 1.1.1.19
   NADP+ + L-Gulonate <=> D-Glucuronate + NADPH + H+  (inlasmic)
   Genes: WP_020862295.1 or WP_010874320.1

424. Chlorophyllide b + Phytyl diphosphate => Chlorophyll b + Diphosphate, EC 2.5.1.62
   Chlorophyllide b + Phytyl diphosphate + H+ => Diphosphate + Chlorophyll b  (inlasmic)
   Genes: WP_010873507.1

425. 4-Trimethylammoniobutanal + NAD+ + H2O <=> 4-Trimethylammoniobutanoate + NADH + H+, EC 1.2.1.47, 1.2.1.3
   4-Trimethylammoniobutanal + NAD+ + H2O <=> 4-Trimethylammoniobutanoate + NADH + H+  (inlasmic)
   Genes: WP_010873792.1

426. L-Homoserine + NADP+ <=> L-Aspartate 4-semialdehyde + NADPH + H+, EC 1.1.1.3
   L-Homoserine + NADP+ <=> NADPH + L-Aspartate 4-semialdehyde + H+  (inlasmic)
   Genes: WP_010873552.1

427. L-Homoserine + NAD+ <=> L-Aspartate 4-semialdehyde + NADH + H+, EC 1.1.1.3
   L-Homoserine + NAD+ <=> L-Aspartate 4-semialdehyde + NADH + H+  (inlasmic)
   Genes: WP_010873552.1

428. 1,3-Diaminopropane + L-Aspartate 4-semialdehyde + NADPH + H+ <=> Carboxynorspermidine + H2O + NADP+, EC 1.5.1.43
   NADPH + L-Aspartate 4-semialdehyde + 1,3-Diaminopropane + H+ <=> NADP+ + H2O + Carboxynorspermidine  (inlasmic)
   Genes: WP_010873491.1

429. Carboxynorspermidine + H+ => CO2 + Norspermidine, EC 4.1.1.96
   Carboxynorspermidine + H+ => Norspermidine + CO2  (inlasmic)
   Genes: WP_020861624.1

430. UDP-N-acetyl-alpha-D-glucosamine <=> UDP-N-acetyl-D-mannosamine, EC 5.1.3.14
   UDP-N-acetyl-alpha-D-glucosamine <=> UDP-N-acetyl-D-mannosamine  (inlasmic)
   Genes: WP_010873854.1

431. Imidazole-4-acetaldehyde + NAD+ + H2O <=> Imidazole-4-acetate + NADH + H+, EC 1.2.1.3
   Imidazole-4-acetaldehyde + NAD+ + H2O <=> Imidazole-4-acetate + NADH + H+  (inlasmic)
   Genes: WP_010873792.1

432. ATP + Cob(I)alamin => Triphosphate + Cobamide coenzyme, EC 2.5.1.17, 2.5.1.154
   ATP + Cob(I)alamin => Cobamide coenzyme + Triphosphate  (inlasmic)
   Genes: WP_010872563.1

433. L-1-Pyrroline-3-hydroxy-5-carboxylate + NADH + 2 H+ => NAD+ + Hydroxyproline, EC 1.5.1.2
   L-1-Pyrroline-3-hydroxy-5-carboxylate + NADH + 2 H+ => Hydroxyproline + NAD+  (inlasmic)
   Genes: WP_010874161.1

434. ATP + (R)-Lipoate + Glycine cleavage system H <=> Lipoylprotein + AMP + Diphosphate, EC 4.3.1.19
   (R)-Lipoate + Glycine cleavage system H + ATP <=> Diphosphate + Lipoylprotein + AMP + H+  (inlasmic)
   Genes: WP_010872036.1

435. Orotidine 5'-phosphate => UMP + CO2, EC 4.1.1.23
   Orotidine 5'-phosphate + H+ => CO2 + UMP  (inlasmic)
   Genes: WP_010872442.1

436. 3,4-Dihydroxyphenylethyleneglycol + NAD+ <=> 3,4-Dihydroxymandelaldehyde + NADH + H+, EC 1.1.1.1
   NAD+ + 3,4-Dihydroxyphenylethyleneglycol <=> 3,4-Dihydroxymandelaldehyde + NADH + H+  (inlasmic)
   Genes: WP_010871793.1

437. L-2-Aminoadipate 6-semialdehyde => (S)-2,3,4,5-Tetrahydropyridine-2-carboxylate + H2O, EC 1.2.1.31, 1.4.1.18
   L-2-Aminoadipate 6-semialdehyde => H2O + H+ + (S)-2,3,4,5-Tetrahydropyridine-2-carboxylate  (inlasmic)

438. Acetyl-CoA + 3-Methyl-2-oxobutanoic acid + H2O => alpha-Isopropylmalate + CoA, EC 2.3.3.13
   alpha-Isopropylmalate + CoA + H+ => H2O + 3-Methyl-2-oxobutanoic acid + Acetyl-CoA  (inlasmic)
   Genes: WP_010873307.1

439. (3R)-3-Hydroxyacyl-[acyl-carrier protein] + NADP+ => 3-Oxoacyl-[acyl-carrier protein] + NADPH + H+, EC 1.1.1.100
   NADP+ + (3R)-3-Hydroxyacyl-[acyl-carrier protein] => NADPH + 3-Oxoacyl-[acyl-carrier protein] + H+  (inlasmic)
   Genes: WP_010873330.1 or WP_011153625.1 or WP_010872244.1 or WP_010872512.1 or WP_173327395.1

440. Precorrin 6Y + NADP+ => Precorrin 6X + NADPH + H+, EC 1.3.1.54
   Precorrin 6Y + NADP+ => Precorrin 6X + NADPH + H+  (inlasmic)
   Genes: WP_010871348.1

441. Oxalate => Formate + CO2, EC 4.1.1.2
   Oxalate => CO2 + H+ + Formate  (inlasmic)
   Genes: WP_010872180.1

442. L-Phenylalanine + Oxygen <=> 2-Phenylacetamide + CO2, EC 1.11.1.21
   L-Phenylalanine + Oxygen <=> CO2 + 2-Phenylacetamide  (inlasmic)
   Genes: WP_020861737.1

443. H2O + NAD+ + 3-Aminopropanal => NADH + 2 H+ + beta-Alanine, EC 1.2.1.19, 1.2.1.5, 1.2.1.3
   3-Aminopropanal + NAD+ + H2O => beta-Alanine + NADH + 2 H+  (inlasmic)
   Genes: WP_010873792.1

444. Adenine + 5-Phospho-alpha-D-ribose 1-diphosphate => AMP + Diphosphate, EC 2.4.2.7
   Diphosphate + AMP => Adenine + 5-Phospho-alpha-D-ribose 1-diphosphate  (inlasmic)
   Genes: WP_010872626.1

445. L-Threonine O-3-phosphate => D-1-Aminopropan-2-ol O-phosphate + CO2, EC 4.1.1.81
   L-Threonine O-3-phosphate => CO2 + D-1-Aminopropan-2-ol O-phosphate  (inlasmic)
   Genes: WP_010872087.1

446. NAD+ + H2O => AMP + Nicotinamide D-ribonucleotide, EC 3.6.1.22, 3.6.1.9
   NAD+ + H2O => Nicotinamide D-ribonucleotide + AMP + H+  (inlasmic)
   Genes: WP_010873046.1

447. ATP + H2O + 1,6-Anhydro-N-acetyl-beta-muramate => ADP + H+ + N-Acetylmuramic acid 6-phosphate, EC 2.7.1.170
   ATP + 1,6-Anhydro-N-acetyl-beta-muramate + H2O => ADP + N-Acetylmuramic acid 6-phosphate + H+  (inlasmic)
   Genes: WP_010874305.1

448. H2O + N-Acetylmuramic acid 6-phosphate => N-Acetyl-D-glucosamine 6-phosphate + (R)-Lactate, EC 4.2.1.126
   N-Acetylmuramic acid 6-phosphate + H2O => N-Acetyl-D-glucosamine 6-phosphate + (R)-Lactate  (inlasmic)
   Genes: WP_010872255.1

449. ATP + Pantetheine <=> ADP + Pantetheine 4'-phosphate, EC 2.7.1.34, 2.7.1.33
   Pantetheine + ATP <=> ADP + Pantetheine 4'-phosphate + H+  (inlasmic)
   Genes: WP_010872745.1

450. ATP + Pantetheine 4'-phosphate => Diphosphate + Dephospho-CoA, EC 2.7.7.3
   ATP + Pantetheine 4'-phosphate + H+ => Diphosphate + Dephospho-CoA  (inlasmic)
   Genes: WP_010873765.1

451. Dephospho-CoA + H2O <=> Pantetheine 4'-phosphate + AMP, EC 3.6.1.9
   Dephospho-CoA + H2O <=> AMP + Pantetheine 4'-phosphate + H+  (inlasmic)
   Genes: WP_010873046.1

452. ATP + Dephospho-CoA => ADP + CoA, EC 2.7.1.24
   Dephospho-CoA + ATP => ADP + CoA + H+  (inlasmic)
   Genes: WP_010874096.1

453. (2S,3R)-3-Hydroxybutane-1,2,3-tricarboxylate <=> (Z)-But-2-ene-1,2,3-tricarboxylate + H2O, EC 4.2.1.99
   (2S,3R)-3-Hydroxybutane-1,2,3-tricarboxylate + H+ <=> (Z)-But-2-ene-1,2,3-tricarboxylate + H2O  (inlasmic)
   Genes: WP_010874171.1

454. GTP => 3',5'-Cyclic GMP + Diphosphate, EC 4.6.1.2, 4.6.1.1
   GTP => 3',5'-Cyclic GMP + Diphosphate  (inlasmic)
   Genes: WP_010871597.1

455. ATP + dCDP <=> ADP + dCTP, EC 2.7.4.6
   ATP + dCDP <=> dCTP + ADP  (inlasmic)
   Genes: WP_010873220.1

456. dCTP + H2O <=> dUTP + Ammonia, EC 3.5.4.13
   dCTP + H2O + H+ <=> dUTP + Ammonia  (inlasmic)
   Genes: WP_010872774.1

457. ATP + dUDP <=> ADP + dUTP, EC 2.7.4.6
   dUDP + ATP <=> dUTP + ADP  (inlasmic)
   Genes: WP_010873220.1

458. Heme + H2O + trans,trans-Farnesyl diphosphate => Heme O + Diphosphate, EC 2.5.1.141
   Heme + trans,trans-Farnesyl diphosphate + H2O => Diphosphate + Heme O  (inlasmic)
   Genes: WP_010872804.1

459. Tyramine + H2O + Oxygen => 4-Hydroxyphenylacetaldehyde + Ammonia + Hydrogen peroxide, EC 1.4.3.21, 1.4.3.4, 1.4.9.2
   Oxygen + H2O + Tyramine => Ammonia + Hydrogen peroxide + 4-Hydroxyphenylacetaldehyde  (inlasmic)
   Genes: WP_010873371.1

460. L-2-Amino-3-oxobutanoic acid => Aminoacetone + CO2, EC 1.1.1.381
   H+ + L-2-Amino-3-oxobutanoic acid => Aminoacetone + CO2  (inlasmic)

461. Aminoacetone + H2O + Oxygen => Methylglyoxal + Ammonia + Hydrogen peroxide, EC 1.4.3.21, 1.4.3.4
   Oxygen + Aminoacetone + H2O => Methylglyoxal + Ammonia + Hydrogen peroxide  (inlasmic)
   Genes: WP_010873371.1

462. H2O + NAD+ + L-4-Hydroxyglutamate semialdehyde => NADH + 2 H+ + L-erythro-4-Hydroxyglutamate, EC 1.2.1.88
   L-4-Hydroxyglutamate semialdehyde + NAD+ + H2O => L-erythro-4-Hydroxyglutamate + NADH + 2 H+  (inlasmic)
   Genes: WP_010872989.1

463. 2,5-Dichloro-carboxymethylenebut-2-en-4-olide + H2O => 2,5-Dichloro-4-oxohex-2-enedioate, EC 3.1.1.45
   2,5-Dichloro-carboxymethylenebut-2-en-4-olide + H2O => 2,5-Dichloro-4-oxohex-2-enedioate + H+  (inlasmic)
   Genes: WP_010871818.1

464. ATP + dUMP <=> ADP + dUDP, EC 2.7.4.4, 2.7.4.9
   dUMP + ATP <=> dUDP + ADP  (inlasmic)
   Genes: WP_020862197.1

465. 1-(5-Phospho-D-ribosyl)-ATP + Diphosphate => ATP + 5-Phospho-alpha-D-ribose 1-diphosphate, EC 2.4.2.17
   1-(5-Phospho-D-ribosyl)-ATP + Diphosphate => ATP + 5-Phospho-alpha-D-ribose 1-diphosphate  (inlasmic)
   Genes: WP_010874078.1

466. S-Methyl-5-thio-D-ribose 1-phosphate <=> S-Methyl-5-thio-D-ribulose 1-phosphate, EC 5.3.1.23
   S-Methyl-5-thio-D-ribose 1-phosphate <=> S-Methyl-5-thio-D-ribulose 1-phosphate  (inlasmic)
   Genes: WP_010873223.1

467. (3R)-3-Hydroxytetradecanoyl-[acyl-carrier protein] => trans-Tetradec-2-enoyl-[acp] + H2O, EC 4.2.1.59, 2.3.1.86, 2.3.1.85
   (3R)-3-Hydroxytetradecanoyl-[acyl-carrier protein] => trans-Tetradec-2-enoyl-[acp] + H2O  (inlasmic)
   Genes: WP_010872534.1

468. Sirohydrochlorin + Cobalt ion => Cobalt-sirohydrochlorin + 2 H+, EC 4.99.1.3
   Cobalt ion + Sirohydrochlorin => Cobalt-sirohydrochlorin + 2 H+  (inlasmic)
   Genes: WP_020862261.1 or WP_010874018.1

469. (10aS)-10,10a-Dihydrophenazine-1-carboxylate <=> 5,10-Dihydrophenazine-1-carboxylate
   (10aS)-10,10a-Dihydrophenazine-1-carboxylate <=> 5,10-Dihydrophenazine-1-carboxylate  (inlasmic)

470. 5,10-Dihydrophenazine-1-carboxylate + Oxygen <=> Phenazine-1-carboxylate + Hydrogen peroxide
   5,10-Dihydrophenazine-1-carboxylate + Oxygen <=> Hydrogen peroxide + Phenazine-1-carboxylate  (inlasmic)

471. 1-(5-Phospho-D-ribosyl)-5-amino-4-imidazolecarboxylate => 5-Carboxyamino-1-(5-phospho-D-ribosyl)imidazole, EC 5.4.99.18
   1-(5-Phospho-D-ribosyl)-5-amino-4-imidazolecarboxylate => 5-Carboxyamino-1-(5-phospho-D-ribosyl)imidazole  (inlasmic)
   Genes: WP_010874072.1

472. (3R)-3-Hydroxydecanoyl-[acyl-carrier protein] => trans-Dec-2-enoyl-[acp] + H2O, EC 4.2.1.59, 2.3.1.86, 2.3.1.85
   (3R)-3-Hydroxydecanoyl-[acyl-carrier protein] => trans-Dec-2-enoyl-[acp] + H2O  (inlasmic)
   Genes: WP_010872534.1

473. Octanoyl-[acp] + Malonyl-[acyl-carrier protein] => 3-Oxodecanoyl-[acp] + CO2 + Acyl-carrier protein, EC 2.3.1.86, 2.3.1.85, 2.3.1.41, 2.3.1.179
   Malonyl-[acyl-carrier protein] + Octanoyl-[acp] + H+ => 3-Oxodecanoyl-[acp] + CO2 + Acyl-carrier protein  (inlasmic)
   Genes: WP_010872715.1 or WP_010871941.1

474. 4 H+ + Uroporphyrinogen III => 4 CO2 + Coproporphyrinogen III, EC 4.1.1.37
   Uroporphyrinogen III + 4 H+ => Coproporphyrinogen III + 4 CO2  (inlasmic)
   Genes: WP_010874048.1

Subsystem: Metabolic pathways